iEC1364_W_unique_saku2 (ivanmm25/FLYCOP_tools): Glycerophospholipid metabolism (part 1 of 2)
Organism: an organism or community that the file does not name
248 reactions and 26 genes.
The model file names no subsystems; reactions are grouped by the subsystem or pathway that their identifiers have in BiGG, VMH, KEGG or MetaCyc, so a group may be only a fragment of its pathway.

- Phosphate + H+ + Dodecanoyl-ACP (n-C12:0ACP) → Acyl carrier protein + Dodecanoly-phosphate (n-C12:0) in the cytosol. Acyl-(acyl carrier protein):phosphate acyltransferase (C12:0), encoded by ECW_m1202 and ECW_m1198.
- Dodecanoly-phosphate (n-C12:0) + Glycerol 3-phosphate → Phosphate + H+ + 1-dodecanoyl-sn-glycerol 3-phosphate in the cytosol. Acyl-phosphate:glycerol-3-phosphate acyltransferase (C12:0), encoded by ECW_m3326.
- Dodecanoyl-ACP (n-C12:0ACP) + 1-dodecanoyl-sn-glycerol 3-phosphate → Acyl carrier protein + 1,2-didodecanoyl-sn-glycerol 3-phosphate in the cytosol. 1-tetradecanoyl-sn-glycerol 3-phosphate O-acyltransferase (n-C12:0) (EC 2.3.1.51), encoded by ECW_m3288.
- CTP + H+ + 1,2-didodecanoyl-sn-glycerol 3-phosphate → Diphosphate + CDP-1,2-didodecanoylglycerol in the cytosol. CDP-diacylglycerol synthetase (n-C12:0) (EC 2.7.7.41), encoded by ECW_m0171.
- H2O + CDP-1,2-didodecanoylglycerol → 2 H+ + 1,2-didodecanoyl-sn-glycerol 3-phosphate + CMP in the cytosol. CDP-Diacylglycerol pyrophostatase (n-C12:0) (EC 3.6.1.26), encoded by ECW_m4270.
- H2O + 1,2-didodecanoyl-sn-glycerol 3-phosphate → Phosphate + 1,2-Diacyl-sn-glycerol (didodecanoyl, n-C12:0) in the cytosol. Phosphatidate phosphatase (n-C12:0), encoded by ECW_m1372.
- ATP + 1,2-Diacyl-sn-glycerol (didodecanoyl, n-C12:0) → ADP + H+ + 1,2-didodecanoyl-sn-glycerol 3-phosphate in the cytosol. Diacylglycerol kinase (n-C12:0), encoded by ECW_m4408.
- Glycerol 3-phosphate + CDP-1,2-didodecanoylglycerol → H+ + CMP + Phosphatidylglycerophosphate (didodecanoyl, n-C12:0) in the cytosol. Phosphatidylglycerol synthase (n-C12:0) (EC 2.7.8.5), encoded by ECW_m2086.
- H2O + Phosphatidylglycerophosphate (didodecanoyl, n-C12:0) → Phosphate + Phosphatidylglycerol (didodecanoyl, n-C12:0) in the cytosol. Phosphatidylglycerol phosphate phosphatase (n-C14:0) (EC 3.1.3.27), encoded by ECW_m1372 or ECW_m0487.
- 2-Acyl-sn-glycero-3-phosphoethanolamine (n-C12:0) + Phosphatidylglycerol (didodecanoyl, n-C12:0) → Sn-Glycero-3-phosphoethanolamine + Acyl phosphatidylglycerol (n-C12:0) in the cytosol. Lysophospholipase L2 (acyltransferase, 2-acyl-glycerophosphoethanolamine, n-C12:0), encoded by ECW_m4127.
- H2O + Sn-Glycero-3-phosphoethanolamine → H+ + Glycerol 3-phosphate + Ethanolamine in the cytosol. Glycerophosphodiester phosphodiesterase (Glycerophosphoethanolamine) (EC 3.1.4.2, 3.1.4.46), encoded by ECW_m3708.
- Tetradecanoyl-phosphate (n-C14:0) + Glycerol 3-phosphate → Phosphate + H+ + 1-tetradecanoyl-sn-glycerol 3-phosphate in the cytosol. Acyl-phosphate:glycerol-3-phosphate acyltransferase (C14:0), encoded by ECW_m3326.
- Myristoyl-ACP (n-C14:0ACP) + 1-tetradecanoyl-sn-glycerol 3-phosphate → Acyl carrier protein + 1,2-ditetradecanoyl-sn-glycerol 3-phosphate in the cytosol. 1-tetradecanoyl-sn-glycerol 3-phosphate O-acyltransferase (n-C14:0) (EC 2.3.1.51), encoded by ECW_m3288.
- CTP + H+ + 1,2-ditetradecanoyl-sn-glycerol 3-phosphate → Diphosphate + CDP-1,2-ditetradecanoylglycerol in the cytosol. CDP-diacylglycerol synthetase (n-C14:0) (EC 2.7.7.41), encoded by ECW_m0171.
- H2O + CDP-1,2-ditetradecanoylglycerol → 2 H+ + 1,2-ditetradecanoyl-sn-glycerol 3-phosphate + CMP in the cytosol. CDP-Diacylglycerol pyrophostatase (n-C14:0) (EC 3.6.1.26), encoded by ECW_m4270.
- H2O + 1,2-ditetradecanoyl-sn-glycerol 3-phosphate → Phosphate + 1,2-Diacyl-sn-glycerol (ditetradecanoyl, n-C14:0) in the cytosol. Phosphatidate phosphatase (n-C14:0), encoded by ECW_m1372.
- ATP + 1,2-Diacyl-sn-glycerol (ditetradecanoyl, n-C14:0) → ADP + H+ + 1,2-ditetradecanoyl-sn-glycerol 3-phosphate in the cytosol. Diacylglycerol kinase (n-C14:0), encoded by ECW_m4408.
- Glycerol 3-phosphate + CDP-1,2-ditetradecanoylglycerol → H+ + CMP + Phosphatidylglycerophosphate (ditetradecanoyl, n-C14:0) in the cytosol. Phosphatidylglycerol synthase (n-C14:0), encoded by ECW_m2086.
- H2O + Phosphatidylglycerophosphate (ditetradecanoyl, n-C14:0) → Phosphate + Phosphatidylglycerol (ditetradecanoyl, n-C14:0) in the cytosol. Phosphatidylglycerol phosphate phosphatase (n-C14:0), encoded by ECW_m1372 or ECW_m0487.
- 2-Acyl-sn-glycero-3-phosphoethanolamine (n-C14:0) + Phosphatidylglycerol (ditetradecanoyl, n-C14:0) → Sn-Glycero-3-phosphoethanolamine + Acyl phosphatidylglycerol (n-C14:0) in the cytosol. Lysophospholipase L2 (acyltransferase, 2-acyl-glycerophosphoethanolamine, n-C14:0), encoded by ECW_m4127.
- 2-Acyl-sn-glycero-3-phosphoglycerol (n-C14:0) + Phosphatidylglycerol (ditetradecanoyl, n-C14:0) → Glycerophosphoglycerol + Acyl phosphatidylglycerol (n-C14:0) in the cytosol. Lysophospholipase L2 (acyltransferase, 2-acyl-glycerophosphoglycerol, n-C14:0), encoded by ECW_m4127.
- H2O + Glycerophosphoglycerol → H+ + Glycerol + Glycerol 3-phosphate in the cytosol. Glycerophosphodiester phosphodiesterase (Glycerophosphoglycerol) (EC 3.1.4.46), encoded by ECW_m3708.
- Tetradecanoyl-phosphate (n-C14:1) + Glycerol 3-phosphate → Phosphate + H+ + 1-tetradec-7-enoyl-sn-glycerol 3-phosphate in the cytosol. Acyl-phosphate:glycerol-3-phosphate acyltransferase (C14:1), encoded by ECW_m3326.
- Cis-tetradec-7-enoyl-[acyl-carrier protein] (n-C14:1) + 1-tetradec-7-enoyl-sn-glycerol 3-phosphate → Acyl carrier protein + 1,2-ditetradec-7-enoyl-sn-glycerol 3-phosphate in the cytosol. 1-tetradec-7-enoyl-sn-glycerol 3-phosphate O-acyltransferase (n-C14:1) (EC 2.3.1.51), encoded by ECW_m3288.
- CTP + H+ + 1,2-ditetradec-7-enoyl-sn-glycerol 3-phosphate → Diphosphate + CDP-1,2-ditetradec-7-enoylglycerol in the cytosol. CDP-diacylglycerol synthetase (n-C14:1) (EC 2.7.7.41), encoded by ECW_m0171.
- H2O + CDP-1,2-ditetradec-7-enoylglycerol → 2 H+ + 1,2-ditetradec-7-enoyl-sn-glycerol 3-phosphate + CMP in the cytosol. CDP-Diacylglycerol pyrophostatase (n-C14:1) (EC 3.6.1.26), encoded by ECW_m4270.
- H2O + 1,2-ditetradec-7-enoyl-sn-glycerol 3-phosphate → Phosphate + 1,2-Diacyl-sn-glycerol (ditetradec-7-enoyl, n-C14:1) in the cytosol. Phosphatidate phosphatase (n-C14:1), encoded by ECW_m1372.
- ATP + 1,2-Diacyl-sn-glycerol (ditetradec-7-enoyl, n-C14:1) → ADP + H+ + 1,2-ditetradec-7-enoyl-sn-glycerol 3-phosphate in the cytosol. Diacylglycerol kinase (n-C14:1), encoded by ECW_m4408.
- Glycerol 3-phosphate + CDP-1,2-ditetradec-7-enoylglycerol → H+ + CMP + Phosphatidylglycerophosphate (ditetradec-7-enoyl, n-C14:1) in the cytosol. Phosphatidylglycerol synthase (n-C14:1), encoded by ECW_m2086.
- H2O + Phosphatidylglycerophosphate (ditetradec-7-enoyl, n-C14:1) → Phosphate + Phosphatidylglycerol (ditetradec-7-enoyl, n-C14:1) in the cytosol. Phosphatidylglycerol phosphate phosphatase (n-C14:1), encoded by ECW_m1372 or ECW_m0487.
- 2-Acyl-sn-glycero-3-phosphoethanolamine (n-C14:1) + Phosphatidylglycerol (ditetradec-7-enoyl, n-C14:1) → Sn-Glycero-3-phosphoethanolamine + Acyl phosphatidylglycerol (n-C14:1) in the cytosol. Lysophospholipase L2 (acyltransferase, 2-acyl-glycerophosphoethanolamine, n-C14:1), encoded by ECW_m4127.
- 2-Acyl-sn-glycero-3-phosphoglycerol (n-C14:1) + Phosphatidylglycerol (ditetradec-7-enoyl, n-C14:1) → Glycerophosphoglycerol + Acyl phosphatidylglycerol (n-C14:1) in the cytosol. Lysophospholipase L2 (acyltransferase, 2-acyl-glycerophosphoglycerol, n-C14:1), encoded by ECW_m4127.
- L-Serine + CDP-1,2-ditetradec-7-enoylglycerol → H+ + CMP + Phosphatidylserine (ditetradec-7-enoyl, n-C14:1) in the cytosol. Phosphatidylserine syntase (n-C14:1), encoded by ECW_m2814.
- H+ + Phosphatidylserine (ditetradec-7-enoyl, n-C14:1) → Phosphatidylethanolamine (ditetradec-7-enoyl, n-C14:1) + CO2 in the cytosol. Phosphatidylserine decarboxylase (n-C14:1), encoded by ECW_m4522.
- Hexadecanoyl-phosphate (n-C16:0) + Glycerol 3-phosphate → Phosphate + H+ + 1-hexadecanoyl-sn-glycerol 3-phosphate in the cytosol. Acyl-phosphate:glycerol-3-phosphate acyltransferase (C16:0), encoded by ECW_m3326.
- Palmitoyl-ACP (n-C16:0ACP) + 1-hexadecanoyl-sn-glycerol 3-phosphate → Acyl carrier protein + 1,2-dihexadecanoyl-sn-glycerol 3-phosphate in the cytosol. 1-hexadecanoyl-sn-glycerol 3-phosphate O-acyltransferase (n-C16:0) (EC 2.3.1.51), encoded by ECW_m3288.
- CTP + H+ + 1,2-dihexadecanoyl-sn-glycerol 3-phosphate → Diphosphate + CDP-1,2-dihexadecanoylglycerol in the cytosol. CDP-diacylglycerol synthetase (n-C16:0) (EC 2.7.7.41), encoded by ECW_m0171.
- H2O + CDP-1,2-dihexadecanoylglycerol → 2 H+ + 1,2-dihexadecanoyl-sn-glycerol 3-phosphate + CMP in the cytosol. CDP-Diacylglycerol pyrophostatase (n-C16:0) (EC 3.6.1.26), encoded by ECW_m4270.
- H2O + 1,2-dihexadecanoyl-sn-glycerol 3-phosphate → Phosphate + 1,2-Diacyl-sn-glycerol (dihexadecanoyl, n-C16:0) in the cytosol. Phosphatidate phosphatase (n-C16:0) (EC 3.1.3.4), encoded by ECW_m1372.
- ATP + 1,2-Diacyl-sn-glycerol (dihexadecanoyl, n-C16:0) → ADP + H+ + 1,2-dihexadecanoyl-sn-glycerol 3-phosphate in the cytosol. Diacylglycerol kinase (n-C16:0) (EC 2.7.1.107), encoded by ECW_m4408.
- Glycerol 3-phosphate + CDP-1,2-dihexadecanoylglycerol → H+ + CMP + Phosphatidylglycerophosphate (dihexadecanoyl, n-C16:0) in the cytosol. Phosphatidylglycerol synthase (n-C16:0) (EC 2.7.8.5), encoded by ECW_m2086.
- H2O + Phosphatidylglycerophosphate (dihexadecanoyl, n-C16:0) → Phosphatidylglycerol (dihexadecanoyl, n-C16:0) + Phosphate in the cytosol. Phosphatidylglycerol phosphate phosphatase (n-C16:0) (EC 3.1.3.27), encoded by ECW_m0487 or ECW_m1372.
- Phosphatidylglycerol (dihexadecanoyl, n-C16:0) + 2-Acyl-sn-glycero-3-phosphoethanolamine (n-C16:0) → Sn-Glycero-3-phosphoethanolamine + Acyl phosphatidylglycerol (n-C16:0) in the cytosol. Lysophospholipase L2 (acyltransferase, 2-acyl-glycerophosphoethanolamine, n-C16:0), encoded by ECW_m4127.
- Phosphatidylglycerol (dihexadecanoyl, n-C16:0) + 2-Acyl-sn-glycero-3-phosphoglycerol (n-C16:0) → Glycerophosphoglycerol + Acyl phosphatidylglycerol (n-C16:0) in the cytosol. Lysophospholipase L2 (acyltransferase, 2-acyl-glycerophosphoglycerol, n-C16:0), encoded by ECW_m4127.
- L-Serine + CDP-1,2-dihexadecanoylglycerol → H+ + CMP + Phosphatidylserine (dihexadecanoyl, n-C16:0) in the cytosol. Phosphatidylserine syntase (n-C16:0) (EC 2.7.8.8), encoded by ECW_m2814.
- H+ + Phosphatidylserine (dihexadecanoyl, n-C16:0) → Phosphatidylethanolamine (dihexadecanoyl, n-C16:0) + CO2 in the cytosol. Phosphatidylserine decarboxylase (n-C16:0) (EC 4.1.1.65), encoded by ECW_m4522.
- Hexadecanoyl-phosphate (n-C16:1) + Glycerol 3-phosphate → Phosphate + H+ + 1-hexadec-9-enoyl-sn-glycerol 3-phosphate in the cytosol. Acyl-phosphate:glycerol-3-phosphate acyltransferase (C16:1), encoded by ECW_m3326.
- Cis-hexadec-9-enoyl-[acyl-carrier protein] (n-C16:1) + 1-hexadec-9-enoyl-sn-glycerol 3-phosphate → Acyl carrier protein + 1,2-dihexadec-9-enoyl-sn-glycerol 3-phosphate in the cytosol. 1-hexadec-7-enoyl-sn-glycerol 3-phosphate O-acyltransferase (n-C16:1) (EC 2.3.1.51), encoded by ECW_m3288.
- CTP + H+ + 1,2-dihexadec-9-enoyl-sn-glycerol 3-phosphate → Diphosphate + CDP-1,2-dihexadec-9-enoylglycerol in the cytosol. CDP-diacylglycerol synthetase (n-C16:1) (EC 2.7.7.41), encoded by ECW_m0171.
- H2O + CDP-1,2-dihexadec-9-enoylglycerol → 2 H+ + 1,2-dihexadec-9-enoyl-sn-glycerol 3-phosphate + CMP in the cytosol. CDP-Diacylglycerol pyrophostatase (n-C16:1) (EC 3.6.1.26), encoded by ECW_m4270.
- H2O + 1,2-dihexadec-9-enoyl-sn-glycerol 3-phosphate → Phosphate + 1,2-Diacyl-sn-glycerol (dihexadec-9-enoyl, n-C16:1) in the cytosol. Phosphatidate phosphatase (n-C16:1), encoded by ECW_m1372.
- ATP + 1,2-Diacyl-sn-glycerol (dihexadec-9-enoyl, n-C16:1) → ADP + H+ + 1,2-dihexadec-9-enoyl-sn-glycerol 3-phosphate in the cytosol. Diacylglycerol kinase (n-C16:1), encoded by ECW_m4408.
- Glycerol 3-phosphate + CDP-1,2-dihexadec-9-enoylglycerol → H+ + CMP + Phosphatidylglycerophosphate (dihexadec-9-enoyl, n-C16:1) in the cytosol. Phosphatidylglycerol synthase (n-C16:1) (EC 2.7.8.5), encoded by ECW_m2086.
- H2O + Phosphatidylglycerophosphate (dihexadec-9-enoyl, n-C16:1) → Phosphatidylglycerol (dihexadec-9-enoyl, n-C16:1) + Phosphate in the cytosol. Phosphatidylglycerol phosphate phosphatase (n-C16:1) (EC 3.1.3.27), encoded by ECW_m1372 or ECW_m0487.
- Phosphatidylglycerol (dihexadec-9-enoyl, n-C16:1) + 2 S-Adenosyl-L-methionine → 2 H+ + 2 S-Adenosyl-L-homocysteine + Cyclopropane phosphatidylglycerol (dihexadec-9,10-cyclo-anoyl, n-C16:0 cyclo) in the cytosol. Cyclopropane fatty acid synthase (Phosphatidylglycerol, n-C16:0) (EC 2.1.1.79), encoded by ECW_m1828.
- Phosphatidylglycerol (dihexadec-9-enoyl, n-C16:1) + 2-Acyl-sn-glycero-3-phosphoethanolamine (n-C16:1) → Sn-Glycero-3-phosphoethanolamine + Acyl phosphatidylglycerol (n-C16:1) in the cytosol. Lysophospholipase L2 (acyltransferase, 2-acyl-glycerophosphoethanolamine, n-C16:1), encoded by ECW_m4127.
- Phosphatidylglycerol (dihexadec-9-enoyl, n-C16:1) + 2-Acyl-sn-glycero-3-phosphoglycerol (n-C16:1) → Glycerophosphoglycerol + Acyl phosphatidylglycerol (n-C16:1) in the cytosol. Lysophospholipase L2 (acyltransferase, 2-acyl-glycerophosphoglycerol, n-C16:1), encoded by ECW_m4127.
- L-Serine + CDP-1,2-dihexadec-9-enoylglycerol → H+ + CMP + Phosphatidylserine (dihexadec-9-enoyl, n-C16:1) in the cytosol. Phosphatidylserine syntase (n-C16:1) (EC 2.7.8.8), encoded by ECW_m2814.
- H+ + Phosphatidylserine (dihexadec-9-enoyl, n-C16:1) → Phosphatidylethanolamine (dihexadec-9enoyl, n-C16:1) + CO2 in the cytosol. Phosphatidylserine decarboxylase (n-C16:1) (EC 4.1.1.65), encoded by ECW_m4522.
- Phosphatidylethanolamine (dihexadec-9enoyl, n-C16:1) + 2 S-Adenosyl-L-methionine → 2 H+ + 2 S-Adenosyl-L-homocysteine + Cyclopropane phosphatidylethanolamine (dihexadec-9,10-cyclo-anoyl, n-C16:0 cyclo) in the cytosol. Cyclopropane fatty acid synthase (Phosphatidylethanolamine, n-C16:0) (EC 2.1.1.79), encoded by ECW_m1828.
- Octadecanoyl-phosphate (n-C18:0) + Glycerol 3-phosphate → Phosphate + H+ + 1-octadecanoyl-sn-glycerol 3-phosphate in the cytosol. Acyl-phosphate:glycerol-3-phosphate acyltransferase (C18:0), encoded by ECW_m3326.
- Octadecanoyl-ACP (n-C18:0ACP) + 1-octadecanoyl-sn-glycerol 3-phosphate → Acyl carrier protein + 1,2-dioctadecanoyl-sn-glycerol 3-phosphate in the cytosol. 1-octadecanoyl-sn-glycerol 3-phosphate O-acyltransferase (n-C18:0) (EC 2.3.1.51), encoded by ECW_m3288.
- CTP + H+ + 1,2-dioctadecanoyl-sn-glycerol 3-phosphate → Diphosphate + CDP-1,2-dioctadecanoylglycerol in the cytosol. CDP-diacylglycerol synthetase (n-C18:0) (EC 2.7.7.41), encoded by ECW_m0171.
- H2O + CDP-1,2-dioctadecanoylglycerol → 2 H+ + 1,2-dioctadecanoyl-sn-glycerol 3-phosphate + CMP in the cytosol. CDP-Diacylglycerol pyrophostatase (n-C18:0) (EC 3.6.1.26), encoded by ECW_m4270.
- H2O + 1,2-dioctadecanoyl-sn-glycerol 3-phosphate → Phosphate + 1,2-Diacyl-sn-glycerol (dioctadecanoyl, n-C18:0) in the cytosol. Phosphatidate phosphatase (n-C18:0), encoded by ECW_m1372.
- ATP + 1,2-Diacyl-sn-glycerol (dioctadecanoyl, n-C18:0) → ADP + H+ + 1,2-dioctadecanoyl-sn-glycerol 3-phosphate in the cytosol. Diacylglycerol kinase (n-C18:0), encoded by ECW_m4408.
- Glycerol 3-phosphate + CDP-1,2-dioctadecanoylglycerol → H+ + CMP + Phosphatidylglycerophosphate (dioctadecanoyl, n-C18:0) in the cytosol. Phosphatidylglycerol synthase (n-C18:0) (EC 2.7.8.5), encoded by ECW_m2086.
- H2O + Phosphatidylglycerophosphate (dioctadecanoyl, n-C18:0) → Phosphate + Phosphatidylglycerol (dioctadecanoyl, n-C18:0) in the cytosol. Phosphatidylglycerol phosphate phosphatase (n-C18:0) (EC 3.1.3.27), encoded by ECW_m0487 or ECW_m1372.
- 2-Acyl-sn-glycero-3-phosphoethanolamine (n-C18:0) + Phosphatidylglycerol (dioctadecanoyl, n-C18:0) → Sn-Glycero-3-phosphoethanolamine + Acyl phosphatidylglycerol (n-C18:0) in the cytosol. Lysophospholipase L2 (acyltransferase, 2-acyl-glycerophosphoethanolamine, n-C18:0), encoded by ECW_m4127.
- 2-Acyl-sn-glycero-3-phosphoglycerol (n-C18:0) + Phosphatidylglycerol (dioctadecanoyl, n-C18:0) → Glycerophosphoglycerol + Acyl phosphatidylglycerol (n-C18:0) in the cytosol. Lysophospholipase L2 (acyltransferase, 2-acyl-glycerophosphoglycerol, n-C18:0), encoded by ECW_m4127.
- L-Serine + CDP-1,2-dioctadecanoylglycerol → H+ + CMP + Phosphatidylserine (dioctadecanoyl, n-C18:0) in the cytosol. Phosphatidylserine syntase (n-C18:0) (EC 2.7.8.8), encoded by ECW_m2814.
- H+ + Phosphatidylserine (dioctadecanoyl, n-C18:0) → Phosphatidylethanolamine (dioctadecanoyl, n-C18:0) + CO2 in the cytosol. Phosphatidylserine decarboxylase (n-C18:0) (EC 4.1.1.65), encoded by ECW_m4522.
- Octadecanoyl-phosphate (n-C18:1) + Glycerol 3-phosphate → Phosphate + H+ + 1-octadec-11-enoyl-sn-glycerol 3-phosphate in the cytosol. Acyl-phosphate:glycerol-3-phosphate acyltransferase (C18:1), encoded by ECW_m3326.
- Cis-octadec-11-enoyl-[acyl-carrier protein] (n-C18:1) + 1-octadec-11-enoyl-sn-glycerol 3-phosphate → Acyl carrier protein + 1,2-dioctadec-11-enoyl-sn-glycerol 3-phosphate in the cytosol. 1-octadec-7-enoyl-sn-glycerol 3-phosphate O-acyltransferase (n-C18:1) (EC 2.3.1.51), encoded by ECW_m3288.
- CTP + H+ + 1,2-dioctadec-11-enoyl-sn-glycerol 3-phosphate → Diphosphate + CDP-1,2-dioctadec-11-enoylglycerol in the cytosol. CDP-diacylglycerol synthetase (n-C18:1) (EC 2.7.7.41), encoded by ECW_m0171.
- H2O + CDP-1,2-dioctadec-11-enoylglycerol → 2 H+ + 1,2-dioctadec-11-enoyl-sn-glycerol 3-phosphate + CMP in the cytosol. CDP-Diacylglycerol pyrophostatase (n-C18:1) (EC 3.6.1.26), encoded by ECW_m4270.
- H2O + 1,2-dioctadec-11-enoyl-sn-glycerol 3-phosphate → Phosphate + 1,2-Diacyl-sn-glycerol (dioctadec-11-enoyl, n-C18:1) in the cytosol. Phosphatidate phosphatase (n-C18:1), encoded by ECW_m1372.
- ATP + 1,2-Diacyl-sn-glycerol (dioctadec-11-enoyl, n-C18:1) → ADP + H+ + 1,2-dioctadec-11-enoyl-sn-glycerol 3-phosphate in the cytosol. Diacylglycerol kinase (n-C18:1), encoded by ECW_m4408.
- Glycerol 3-phosphate + CDP-1,2-dioctadec-11-enoylglycerol → H+ + CMP + Phosphatidylglycerophosphate (dioctadec-11-enoyl, n-C18:1) in the cytosol. Phosphatidylglycerol synthase (n-C18:1) (EC 2.7.8.5), encoded by ECW_m2086.
- H2O + Phosphatidylglycerophosphate (dioctadec-11-enoyl, n-C18:1) → Phosphate + Phosphatidylglycerol (dioctadec-11-enoyl, n-C18:1) in the cytosol. Phosphatidylglycerol phosphate phosphatase (n-C18:1) (EC 3.1.3.27), encoded by ECW_m1372 or ECW_m0487.
- Phosphatidylglycerol (dioctadec-11-enoyl, n-C18:1) + 2 S-Adenosyl-L-methionine → 2 H+ + 2 S-Adenosyl-L-homocysteine + Cyclopropane phosphatidylglycerol (dioctadec-11,12-cyclo-anoyl, n-C18:0 cyclo) in the cytosol. Cyclopropane fatty acid synthase (Phosphatidylglycerol, n-C18:0) (EC 2.1.1.79), encoded by ECW_m1828.
- Phosphatidylglycerol (dioctadec-11-enoyl, n-C18:1) + 2-Acyl-sn-glycero-3-phosphoethanolamine (n-C18:1) → Sn-Glycero-3-phosphoethanolamine + Acyl phosphatidylglycerol (n-C18:1) in the cytosol. Lysophospholipase L2 (acyltransferase, 2-acyl-glycerophosphoethanolamine, n-C18:1), encoded by ECW_m4127.
- Phosphatidylglycerol (dioctadec-11-enoyl, n-C18:1) + 2-Acyl-sn-glycero-3-phosphoglycerol (n-C18:1) → Glycerophosphoglycerol + Acyl phosphatidylglycerol (n-C18:1) in the cytosol. Lysophospholipase L2 (acyltransferase, 2-acyl-glycerophosphoglycerol, n-C18:1), encoded by ECW_m4127.
- L-Serine + CDP-1,2-dioctadec-11-enoylglycerol → H+ + CMP + Phosphatidylserine (dioctadec-11-enoyl, n-C18:1) in the cytosol. Phosphatidylserine syntase (n-C18:1) (EC 2.7.8.8), encoded by ECW_m2814.
- H+ + Phosphatidylserine (dioctadec-11-enoyl, n-C18:1) → Phosphatidylethanolamine (dioctadec-11-enoyl, n-C18:1) + CO2 in the cytosol. Phosphatidylserine decarboxylase (n-C18:1) (EC 4.1.1.65), encoded by ECW_m4522.
- Phosphatidylethanolamine (dioctadec-11-enoyl, n-C18:1) + 2 S-Adenosyl-L-methionine → 2 H+ + 2 S-Adenosyl-L-homocysteine + Cyclopropane phosphatidylethanolamine (dioctadec-11,12-cyclo-anoyl, n-C18:0 cyclo) in the cytosol. Cyclopropane fatty acid synthase (Phosphatidylethanolamine, n-C18:0) (EC 2.1.1.79), encoded by ECW_m1828.
- Dodecanoyl-ACP (n-C12:0ACP) + Glycerol 3-phosphate → Acyl carrier protein + 1-dodecanoyl-sn-glycerol 3-phosphate in the cytosol. Glycerol-3-phosphate acyltransferase (C12:0) (EC 2.3.1.15), encoded by ECW_m1202 and ECW_m4407.
- Myristoyl-ACP (n-C14:0ACP) + Glycerol 3-phosphate → Acyl carrier protein + 1-tetradecanoyl-sn-glycerol 3-phosphate in the cytosol. Glycerol-3-phosphate acyltransferase (C14:0) (EC 2.3.1.15), encoded by ECW_m1202 and ECW_m4407.
- Cis-tetradec-7-enoyl-[acyl-carrier protein] (n-C14:1) + Glycerol 3-phosphate → Acyl carrier protein + 1-tetradec-7-enoyl-sn-glycerol 3-phosphate in the cytosol. Glycerol-3-phosphate acyltransferase (C14:1) (EC 2.3.1.15), encoded by ECW_m1202 and ECW_m4407.
- Palmitoyl-ACP (n-C16:0ACP) + Glycerol 3-phosphate → Acyl carrier protein + 1-hexadecanoyl-sn-glycerol 3-phosphate in the cytosol. Glycerol-3-phosphate acyltransferase (C16:0) (EC 2.3.1.15), encoded by ECW_m1202 and ECW_m4407.
- Cis-hexadec-9-enoyl-[acyl-carrier protein] (n-C16:1) + Glycerol 3-phosphate → Acyl carrier protein + 1-hexadec-9-enoyl-sn-glycerol 3-phosphate in the cytosol. Glycerol-3-phosphate acyltransferase (C16:1) (EC 2.3.1.15), encoded by ECW_m1202 and ECW_m4407.
- Octadecanoyl-ACP (n-C18:0ACP) + Glycerol 3-phosphate → Acyl carrier protein + 1-octadecanoyl-sn-glycerol 3-phosphate in the cytosol. Glycerol-3-phosphate acyltransferase (C18:0) (EC 2.3.1.15), encoded by ECW_m1202 and ECW_m4407.
- Cis-octadec-11-enoyl-[acyl-carrier protein] (n-C18:1) + Glycerol 3-phosphate → Acyl carrier protein + 1-octadec-11-enoyl-sn-glycerol 3-phosphate in the cytosol. Glycerol-3-phosphate acyltransferase (C18:1) (EC 2.3.1.15), encoded by ECW_m1202 and ECW_m4407.
- L-Serine + CDP-1,2-ditetradecanoylglycerol → H+ + CMP + Phosphatidylserine (ditetradecanoyl, n-C14:0) in the cytosol. Phosphatidylserine syntase (n-C14:0), encoded by ECW_m2814.
- H+ + Phosphatidylserine (ditetradecanoyl, n-C14:0) → Phosphatidylethanolamine (ditetradecanoyl, n-C14:0) + CO2 in the cytosol. Phosphatidylserine decarboxylase (n-C14:0), encoded by ECW_m4522.
- 2-Acyl-sn-glycero-3-phosphoglycerol (n-C12:0) + Phosphatidylglycerol (didodecanoyl, n-C12:0) → Glycerophosphoglycerol + Acyl phosphatidylglycerol (n-C12:0) in the cytosol. Lysophospholipase L2 (acyltransferase, 2-acyl-glycerophosphoglycerol, n-C12:0), encoded by ECW_m4127.
- L-Serine + CDP-1,2-didodecanoylglycerol → H+ + CMP + Phosphatidylserine (didodecanoyl, n-C12:0) in the cytosol. Phosphatidylserine syntase (n-C12:0) (EC 2.7.8.8), encoded by ECW_m2814.
- H+ + Phosphatidylserine (didodecanoyl, n-C12:0) → Phosphatidylethanolamine (didodecanoyl, n-C12:0) + CO2 in the cytosol. Phosphatidylserine decarboxylase (n-C12:0) (EC 4.1.1.65), encoded by ECW_m4522.
- H2O + Dodecanoly-phosphate (n-C12:0) → Phosphate + 2 H+ + Dodecanoate (n-C12:0) in the cytosol. Acylphosphatase (C12:0), encoded by ECW_m1078.
- ATP + 2-Acyl-sn-glycero-3-phosphoethanolamine (n-C12:0) + Dodecanoate (n-C12:0) → Diphosphate + Phosphatidylethanolamine (didodecanoyl, n-C12:0) + AMP in the cytosol. 2-acyl-glycerophospho-ethanolamine acyltransferase (n-C12:0), encoded by ECW_m3079.
- ATP + Dodecanoate (n-C12:0) + 2-Acyl-sn-glycero-3-phosphoglycerol (n-C12:0) → Diphosphate + AMP + Phosphatidylglycerol (didodecanoyl, n-C12:0) in the cytosol. 2-acyl-glycerophospho-glycerol acyltransferase (n-C12:0), encoded by ECW_m3079.
- Phosphate + H+ + Myristoyl-ACP (n-C14:0ACP) → Acyl carrier protein + Tetradecanoyl-phosphate (n-C14:0) in the cytosol. Acyl-(acyl carrier protein):phosphate acyltransferase (C14:0), encoded by ECW_m1202 and ECW_m1198.
- H2O + Tetradecanoyl-phosphate (n-C14:0) → Phosphate + 2 H+ + Tetradecanoate (n-C14:0) in the cytosol. Acylphosphatase (C14:0), encoded by ECW_m1078.
- ATP + 2-Acyl-sn-glycero-3-phosphoethanolamine (n-C14:0) + Tetradecanoate (n-C14:0) → Diphosphate + AMP + Phosphatidylethanolamine (ditetradecanoyl, n-C14:0) in the cytosol. 2-acyl-glycerophospho-ethanolamine acyltransferase (n-C14:0), encoded by ECW_m3079.
- ATP + Tetradecanoate (n-C14:0) + 2-Acyl-sn-glycero-3-phosphoglycerol (n-C14:0) → Diphosphate + AMP + Phosphatidylglycerol (ditetradecanoyl, n-C14:0) in the cytosol. 2-acyl-glycerophospho-glycerol acyltransferase (n-C14:0), encoded by ECW_m3079.
- Phosphate + H+ + Cis-tetradec-7-enoyl-[acyl-carrier protein] (n-C14:1) → Acyl carrier protein + Tetradecanoyl-phosphate (n-C14:1) in the cytosol. Acyl-(acyl carrier protein):phosphate acyltransferase (C14:1), encoded by ECW_m1202 and ECW_m1198.
- H2O + Tetradecanoyl-phosphate (n-C14:1) → Phosphate + 2 H+ + Tetradecenoate (n-C14:1) in the cytosol. Acylphosphatase (C14:1), encoded by ECW_m1078.
- ATP + 2-Acyl-sn-glycero-3-phosphoethanolamine (n-C14:1) + Tetradecenoate (n-C14:1) → Diphosphate + AMP + Phosphatidylethanolamine (ditetradec-7-enoyl, n-C14:1) in the cytosol. 2-acyl-glycerophospho-ethanolamine acyltransferase (n-C14:1), encoded by ECW_m3079.
- ATP + Tetradecenoate (n-C14:1) + 2-Acyl-sn-glycero-3-phosphoglycerol (n-C14:1) → Diphosphate + AMP + Phosphatidylglycerol (ditetradec-7-enoyl, n-C14:1) in the cytosol. 2-acyl-glycerophospho-glycerol acyltransferase (n-C14:1), encoded by ECW_m3079.
- Phosphate + H+ + Palmitoyl-ACP (n-C16:0ACP) → Acyl carrier protein + Hexadecanoyl-phosphate (n-C16:0) in the cytosol. Acyl-(acyl carrier protein):phosphate acyltransferase (C16:0), encoded by ECW_m1202 and ECW_m1198.
- H2O + Hexadecanoyl-phosphate (n-C16:0) → Phosphate + 2 H+ + Hexadecanoate (n-C16:0) in the cytosol. Acylphosphatase (C16:0), encoded by ECW_m1078.
- ATP + 2-Acyl-sn-glycero-3-phosphoethanolamine (n-C16:0) + Hexadecanoate (n-C16:0) → Phosphatidylethanolamine (dihexadecanoyl, n-C16:0) + Diphosphate + AMP in the cytosol. 2-acyl-glycerophospho-ethanolamine acyltransferase (n-C16:0) (EC 2.3.1.40), encoded by ECW_m3079.
- ATP + Hexadecanoate (n-C16:0) + 2-Acyl-sn-glycero-3-phosphoglycerol (n-C16:0) → Phosphatidylglycerol (dihexadecanoyl, n-C16:0) + Diphosphate + AMP in the cytosol. 2-acyl-glycerophospho-glycerol acyltransferase (n-C16:0), encoded by ECW_m3079.
- Phosphate + H+ + Cis-hexadec-9-enoyl-[acyl-carrier protein] (n-C16:1) → Acyl carrier protein + Hexadecanoyl-phosphate (n-C16:1) in the cytosol. Acyl-(acyl carrier protein):phosphate acyltransferase (C16:1), encoded by ECW_m1202 and ECW_m1198.
- H2O + Hexadecanoyl-phosphate (n-C16:1) → Phosphate + 2 H+ + Hexadecenoate (n-C16:1) in the cytosol. Acylphosphatase (C16:1), encoded by ECW_m1078.
- ATP + 2-Acyl-sn-glycero-3-phosphoethanolamine (n-C16:1) + Hexadecenoate (n-C16:1) → Phosphatidylethanolamine (dihexadec-9enoyl, n-C16:1) + Diphosphate + AMP in the cytosol. 2-acyl-glycerophospho-ethanolamine acyltransferase (n-C16:1), encoded by ECW_m3079.
- ATP + Hexadecenoate (n-C16:1) + 2-Acyl-sn-glycero-3-phosphoglycerol (n-C16:1) → Phosphatidylglycerol (dihexadec-9-enoyl, n-C16:1) + Diphosphate + AMP in the cytosol. 2-acyl-glycerophospho-glycerol acyltransferase (n-C16:1), encoded by ECW_m3079.
- Phosphate + H+ + Octadecanoyl-ACP (n-C18:0ACP) → Acyl carrier protein + Octadecanoyl-phosphate (n-C18:0) in the cytosol. Acyl-(acyl carrier protein):phosphate acyltransferase (C18:0), encoded by ECW_m1202 and ECW_m1198.
- H2O + Octadecanoyl-phosphate (n-C18:0) → Phosphate + 2 H+ + Octadecanoate (n-C18:0) in the cytosol. Acylphosphatase (C18:0), encoded by ECW_m1078.
- ATP + 2-Acyl-sn-glycero-3-phosphoethanolamine (n-C18:0) + Octadecanoate (n-C18:0) → Diphosphate + AMP + Phosphatidylethanolamine (dioctadecanoyl, n-C18:0) in the cytosol. 2-acyl-glycerophospho-ethanolamine acyltransferase (n-C18:0) (EC 2.3.1.40), encoded by ECW_m3079.
- ATP + Octadecanoate (n-C18:0) + 2-Acyl-sn-glycero-3-phosphoglycerol (n-C18:0) → Diphosphate + AMP + Phosphatidylglycerol (dioctadecanoyl, n-C18:0) in the cytosol. 2-acyl-glycerophospho-glycerol acyltransferase (n-C18:0), encoded by ECW_m3079.
- Phosphate + H+ + Cis-octadec-11-enoyl-[acyl-carrier protein] (n-C18:1) → Acyl carrier protein + Octadecanoyl-phosphate (n-C18:1) in the cytosol. Acyl-(acyl carrier protein):phosphate acyltransferase (C18:1), encoded by ECW_m1202 and ECW_m1198.
- H2O + Octadecanoyl-phosphate (n-C18:1) → Phosphate + 2 H+ + Octadecenoate (n-C18:1) in the cytosol. Acylphosphatase (C18:1), encoded by ECW_m1078.
- ATP + 2-Acyl-sn-glycero-3-phosphoethanolamine (n-C18:1) + Octadecenoate (n-C18:1) → Phosphatidylethanolamine (dioctadec-11-enoyl, n-C18:1) + Diphosphate + AMP in the cytosol. 2-acyl-glycerophospho-ethanolamine acyltransferase (n-C18:1), encoded by ECW_m3079.